Pathway: Biosynthesis of secondary metabolites - Exaiptasia diaphana (Aiptasia) (part 1 of 2)
KEGG pathway epa01110
Organism: Exaiptasia diaphana (Aiptasia) (Eukaryotes > Animals > other Eumetazoa > Cnidarians)
The steps and any description are KEGG's general ones. This genome's genes are matched to them by orthology.
Only part of this genome's gene assignments is listed here.
Class: Pathway map

[Heme biosynthesis, animals and fungi, glycine => heme (module M00868, complete in this genome)]
1. Glycine <=> 5-Aminolevulinate. Succinyl-CoA + Glycine <=> 5-Aminolevulinate + CoA + CO2 (R00830, EC 2.3.1.37). Catalysed by 5-aminolevulinate synthase: 110243027.
2. 5-Aminolevulinate <=> Porphobilinogen. 2 5-Aminolevulinate <=> Porphobilinogen + 2 H2O (R00036, EC 4.2.1.24). Catalysed by porphobilinogen synthase: 110239702.
3. Porphobilinogen <=> Hydroxymethylbilane. 4 Porphobilinogen + H2O <=> Hydroxymethylbilane + 4 Ammonia (R00084, EC 2.5.1.61). Catalysed by hydroxymethylbilane synthase: 110241029.
4. Hydroxymethylbilane <=> Uroporphyrinogen III. Hydroxymethylbilane <=> Uroporphyrinogen III + H2O (R03165, EC 4.2.1.75). Catalysed by uroporphyrinogen-III synthase: 110238583.
5. Uroporphyrinogen III <=> Coproporphyrinogen III. Uroporphyrinogen III <=> Coproporphyrinogen III + 4 CO2 (R03197, EC 4.1.1.37). Catalysed by uroporphyrinogen decarboxylase: 110234722.
6. Coproporphyrinogen III <=> Protoporphyrinogen IX. Coproporphyrinogen III + Oxygen <=> Protoporphyrinogen IX + 2 CO2 + 2 H2O (R03220, EC 1.3.3.3). Catalysed by coproporphyrinogen III oxidase: 110254433.
7. Protoporphyrinogen IX <=> Protoporphyrin. Protoporphyrinogen IX + 3 Oxygen <=> Protoporphyrin + 3 Hydrogen peroxide (R03222, EC 1.3.3.4). Catalysed by protoporphyrinogen/coproporphyrinogen III oxidase: 110246083.
8. Protoporphyrin <=> Heme. Protoporphyrin + Fe2+ <=> Heme + 2 H+ (R00310, EC 4.98.1.1). Catalysed by protoporphyrin/coproporphyrin ferrochelatase: 110234140.

[C5 isoprenoid biosynthesis, mevalonate pathway (module M00095, complete in this genome)]
1. Acetyl-CoA <=> Acetoacetyl-CoA. 2 Acetyl-CoA <=> CoA + Acetoacetyl-CoA (R00238, EC 2.3.1.16, 2.3.1.9). Catalysed by acetyl-CoA C-acetyltransferase: 110245966, 110248408; acetyl-CoA acyltransferase 2: 110246536; acetyl-CoA acyltransferase: 110252391.
2. Acetoacetyl-CoA + Acetyl-CoA <=> (S)-3-Hydroxy-3-methylglutaryl-CoA. (S)-3-Hydroxy-3-methylglutaryl-CoA + CoA <=> Acetyl-CoA + H2O + Acetoacetyl-CoA (R01978, EC 2.3.3.10). Catalysed by hydroxymethylglutaryl-CoA synthase: 110235208.
3. (S)-3-Hydroxy-3-methylglutaryl-CoA <=> (R)-Mevalonate. (R)-Mevalonate + CoA + 2 NADP+ <=> (S)-3-Hydroxy-3-methylglutaryl-CoA + 2 NADPH + 2 H+ (R02082, EC 1.1.1.34). Catalysed by hydroxymethylglutaryl-CoA reductase (NADPH): 110243168.
4. (R)-Mevalonate <=> (R)-5-Phosphomevalonate. ATP + (R)-Mevalonate <=> ADP + (R)-5-Phosphomevalonate (R02245, EC 2.7.1.36). Catalysed by mevalonate kinase: 110254089.
5. (R)-5-Phosphomevalonate <=> (R)-5-Diphosphomevalonate. ATP + (R)-5-Phosphomevalonate <=> ADP + (R)-5-Diphosphomevalonate (R03245, EC 2.7.4.2). Catalysed by phosphomevalonate kinase: 110231276.
6. (R)-5-Diphosphomevalonate <=> Isopentenyl diphosphate. ATP + (R)-5-Diphosphomevalonate <=> ADP + Orthophosphate + Isopentenyl diphosphate + CO2 (R01121, EC 4.1.1.33). Catalysed by diphosphomevalonate decarboxylase: 110236551.
7. Isopentenyl diphosphate <=> Dimethylallyl diphosphate (R01123, EC 5.3.3.2). Catalysed by isopentenyl-diphosphate Delta-isomerase: 110232779.

[C10-C20 isoprenoid biosynthesis, non-plant eukaryotes (module M00367, complete in this genome)]
1. Dimethylallyl diphosphate + Isopentenyl diphosphate <=> Geranyl diphosphate. Dimethylallyl diphosphate + Isopentenyl diphosphate <=> Diphosphate + Geranyl diphosphate (R01658, EC 2.5.1.1). Catalysed by farnesyl diphosphate synthase: 110249558; geranylgeranyl diphosphate synthase, type III: 110236964.
2. Geranyl diphosphate + Isopentenyl diphosphate <=> trans,trans-Farnesyl diphosphate. Geranyl diphosphate + Isopentenyl diphosphate <=> Diphosphate + trans,trans-Farnesyl diphosphate (R02003, EC 2.5.1.10). Catalysed by farnesyl diphosphate synthase: 110249558; geranylgeranyl diphosphate synthase, type III: 110236964.
3. trans,trans-Farnesyl diphosphate + Isopentenyl diphosphate <=> Geranylgeranyl diphosphate. trans,trans-Farnesyl diphosphate + Isopentenyl diphosphate <=> Diphosphate + Geranylgeranyl diphosphate (R02061, EC 2.5.1.29). Catalysed by geranylgeranyl diphosphate synthase, type III: 110236964.

[Photorespiration (module M00532, partly present)]
1. D-Ribulose 1,5-bisphosphate <=> 2-Phosphoglycolate + 3-Phospho-D-glycerate. Reaction R03140.
2. 2-Phosphoglycolate <=> Glycolate. 2-Phosphoglycolate + H2O <=> Glycolate + Orthophosphate (R01334, EC 3.1.3.18). Catalysed by phosphoglycolate phosphatase: 110235408, 110237949.
3. Glycolate + Oxygen <=> Glyoxylate + Hydrogen peroxide (R00475, EC 1.1.3.15). Catalysed by (S)-2-hydroxy-acid oxidase: 110235712, 110235714, 110235715, 110235759.
4. Hydrogen peroxide <=> Oxygen. 2 Hydrogen peroxide <=> Oxygen + 2 H2O (R00009, EC 1.11.1.6). Catalysed by catalase: 110232968.
5. From the product of step 3: Glyoxylate + L-Glutamate <=> 2-Oxoglutarate + Glycine. Glycine + 2-Oxoglutarate <=> Glyoxylate + L-Glutamate (R00372, EC 2.6.1.44). Catalysed by alanine-glyoxylate transaminase / (R)-3-amino-2-methylpropionate-pyruvate transaminase: 110243940; alanine-glyoxylate transaminase / serine-glyoxylate transaminase / serine-pyruvate transaminase: 110248353.
Alternative to step 5: Glyoxylate => Glycine. L-Alanine + Glyoxylate <=> Pyruvate + Glycine (R00369, EC 2.6.1.44). Catalysed by alanine-glyoxylate transaminase / (R)-3-amino-2-methylpropionate-pyruvate transaminase: 110243940; alanine-glyoxylate transaminase / serine-glyoxylate transaminase / serine-pyruvate transaminase: 110248353.
6. Glycine <=> L-Serine. 5,10-Methylenetetrahydrofolate + Glycine + H2O <=> Tetrahydrofolate + L-Serine (R00945, EC 2.1.2.1). Catalysed by glycine hydroxymethyltransferase: 110231460, 110244415.
7. L-Serine + Glyoxylate <=> Hydroxypyruvate + Glycine (R00588, EC 2.6.1.45). Catalysed by alanine-glyoxylate transaminase / serine-glyoxylate transaminase / serine-pyruvate transaminase: 110248353.
8. Hydroxypyruvate <=> D-Glycerate. D-Glycerate + NAD+ <=> Hydroxypyruvate + NADH + H+ (R01388, EC 1.1.1.81). Catalysed by glyoxylate/hydroxypyruvate reductase: 110232164, 110248450. Alternatively: D-Glycerate + NADP+ <=> Hydroxypyruvate + NADPH + H+ (R01392, EC 1.1.1.79, 1.1.1.81). Catalysed by glyoxylate/hydroxypyruvate reductase: 110232164, 110248450.
9. D-Glycerate <=> 3-Phospho-D-glycerate. Reaction R01514.
10. From the product of step 7: Glycine <=> Ammonia. Glycine + Tetrahydrofolate + NAD+ <=> 5,10-Methylenetetrahydrofolate + Ammonia + CO2 + NADH + H+ (R01221, EC 1.4.1.27). Catalysed by glycine cleavage system P protein (glycine dehydrogenase): 110239547; dihydrolipoyl dehydrogenase: 110247709; glycine cleavage system T protein (aminomethyltransferase): 110245205; glycine cleavage system H protein: 110236647.

[Glyoxylate cycle (module M00012, partly present)]
1. Acetyl-CoA + Oxaloacetate <=> Citrate. Citrate + CoA <=> Acetyl-CoA + H2O + Oxaloacetate (R00351, EC 2.3.3.1). Catalysed by citrate synthase: 110238349.
2. Citrate <=> cis-Aconitate. Citrate <=> cis-Aconitate + H2O (R01325, EC 4.2.1.3). Catalysed by aconitate hydratase: 110237858, 110237866.
3. cis-Aconitate <=> Isocitrate. Isocitrate <=> cis-Aconitate + H2O (R01900, EC 4.2.1.3). Catalysed by aconitate hydratase: 110237858, 110237866.
4. Isocitrate <=> Glyoxylate. Reaction R00479.
5. Acetyl-CoA + Glyoxylate => (S)-Malate. Reaction R00472 or R00473 then R10612.
6. (S)-Malate <=> Oxaloacetate. (S)-Malate + NAD+ <=> Oxaloacetate + NADH + H+ (R00342, EC 1.1.1.37). Catalysed by malate dehydrogenase: 110243790; malate dehydrogenase: 110236455.

[Ornithine-ammonia cycle (module M00978, partly present)]
1. Ammonia <=> L-Glutamine. ATP + L-Glutamate + Ammonia <=> ADP + Orthophosphate + L-Glutamine (R00253, EC 6.3.1.2). Catalysed by glutamine synthetase: 110238769.
2. L-Glutamine <=> Carbamoyl phosphate. Reaction R00575.
3. Carbamoyl phosphate <=> L-Citrulline. Carbamoyl phosphate + L-Ornithine <=> Orthophosphate + L-Citrulline (R01398, EC 2.1.3.3). Catalysed by ornithine carbamoyltransferase: 110235588.
4. L-Citrulline <=> N-(L-Arginino)succinate. ATP + L-Citrulline + L-Aspartate <=> AMP + Diphosphate + N-(L-Arginino)succinate (R01954, EC 6.3.4.5). Catalysed by argininosuccinate synthase: 110244768.
5. N-(L-Arginino)succinate <=> L-Arginine. N-(L-Arginino)succinate <=> Fumarate + L-Arginine (R01086, EC 4.3.2.1). Catalysed by argininosuccinate lyase: 110250510.
6. L-Arginine <=> CO2 + Ammonia. Reaction R13308.

[Further reactions]
4alpha-Methylfecosterol <=> 24-Methylenelophenol (R07484, EC 5.3.3.5). Catalysed by cholestenol Delta-isomerase: 110231397.
Delta7-Avenasterol <=> 5-Dehydroavenasterol. Delta7-Avenasterol + 2 Ferrocytochrome b5 + Oxygen + 2 H+ <=> 5-Dehydroavenasterol + 2 Ferricytochrome b5 + 2 H2O (R07486, EC 1.14.19.20). Catalysed by Delta7-sterol 5-desaturase: 110236617, 110236759, 110237983.
5-Dehydroavenasterol <=> Isofucosterol (R07487, EC 1.3.1.21). Catalysed by 7-dehydrocholesterol reductase: 110242772.
Isofucosterol <=> beta-Sitosterol. Isofucosterol + NADPH + H+ <=> beta-Sitosterol + NADP+ (R07488, EC 1.3.1.-). Catalysed by Delta24-sterol reductase: 110235299.
Episterol <=> 5-Dehydroepisterol. Episterol + 2 Ferrocytochrome b5 + Oxygen + 2 H+ <=> 5-Dehydroepisterol + 2 Ferricytochrome b5 + 2 H2O (R07491, EC 1.14.19.20). Catalysed by Delta7-sterol 5-desaturase: 110236617, 110236759, 110237983.
5-Dehydroepisterol <=> 24-Methylenecholesterol (R07492, EC 1.3.1.21). Catalysed by 7-dehydrocholesterol reductase: 110242772.
24-Methylenecholesterol <=> Campesterol. 24-Methylenecholesterol + NADPH + H+ <=> Campesterol + NADP+ (R07493, EC 1.3.1.-). Catalysed by Delta24-sterol reductase: 110235299.
4,4-Dimethyl-5alpha-cholesta-8,14,24-trien-3beta-ol <=> 14-Demethyllanosterol. 14-Demethyllanosterol + NADP+ <=> 4,4-Dimethyl-5alpha-cholesta-8,14,24-trien-3beta-ol + NADPH + H+ (R05639, EC 1.3.1.70). Catalysed by Delta14-sterol reductase (lamin-B receptor): 110252825, 110252829.
OPC8-CoA <=> trans-2-Enoyl-OPC8-CoA. OPC8-CoA + FAD <=> trans-2-Enoyl-OPC8-CoA + FADH2 (R07888, EC 1.3.3.6). Catalysed by acyl-CoA oxidase: 110236136, 110252239.
OPC6-CoA <=> trans-2-Enoyl-OPC6-CoA. OPC6-CoA + FAD <=> trans-2-Enoyl-OPC6-CoA + FADH2 (R07892, EC 1.3.3.6). Catalysed by acyl-CoA oxidase: 110236136, 110252239.
OPC4-CoA <=> trans-2-Enoyl-OPC4-CoA. OPC4-CoA + FAD <=> trans-2-Enoyl-OPC4-CoA + FADH2 (R07896, EC 1.3.3.6). Catalysed by acyl-CoA oxidase: 110236136, 110252239.
4-Coumarate <=> p-Coumaroyl-CoA. ATP + 4-Coumarate + CoA <=> AMP + Diphosphate + p-Coumaroyl-CoA (R01616, EC 6.2.1.12). Catalysed by 4-coumarate--CoA ligase: 110231271, 110231280, 110231281, 110231282, 110235629.
Isopentenyl phosphate <=> Isopentenyl diphosphate. ATP + Isopentenyl phosphate <=> ADP + Isopentenyl diphosphate (R10093, EC 2.7.4.26). Catalysed by isopentenyl phosphate kinase: 110242649.
(R)-2,3-Dihydroxy-3-methylbutanoate <=> 3-Methyl-2-oxobutanoic acid. (R)-2,3-Dihydroxy-3-methylbutanoate <=> 3-Methyl-2-oxobutanoic acid + H2O (R04441, EC 4.2.1.9). Catalysed by dihydroxy-acid dehydratase: 110253028.
3-Methyl-2-oxobutanoic acid <=> L-Valine. L-Valine + 2-Oxoglutarate <=> 3-Methyl-2-oxobutanoic acid + L-Glutamate (R01214, EC 2.6.1.42). Catalysed by branched-chain amino acid aminotransferase: 110250213.
(R)-2,3-Dihydroxy-3-methylpentanoate <=> (S)-3-Methyl-2-oxopentanoic acid. (R)-2,3-Dihydroxy-3-methylpentanoate <=> (S)-3-Methyl-2-oxopentanoic acid + H2O (R05070, EC 4.2.1.9). Catalysed by dihydroxy-acid dehydratase: 110253028.
(S)-3-Methyl-2-oxopentanoic acid <=> L-Isoleucine. L-Isoleucine + 2-Oxoglutarate <=> (S)-3-Methyl-2-oxopentanoic acid + L-Glutamate (R02199, EC 2.6.1.42). Catalysed by branched-chain amino acid aminotransferase: 110250213.
L-Glutamate <=> L-Glutamyl-tRNA(Glu). tRNA(Glu) + L-Glutamate + ATP <=> L-Glutamyl-tRNA(Glu) + Diphosphate + AMP (R05578, EC 6.1.1.17). Catalysed by bifunctional glutamyl/prolyl-tRNA synthetase: 110254625.
Riboflavin <=> FMN. ATP + Riboflavin <=> ADP + FMN (R00549, EC 2.7.1.26). Catalysed by riboflavin kinase: 110239037.
FMN <=> FAD. ATP + FMN <=> Diphosphate + FAD (R00161, EC 2.7.7.2). Catalysed by FAD synthetase: 110237934.
4-Hydroxybenzoate + all-trans-Polyprenyl diphosphate <=> 4-Hydroxy-3-polyprenylbenzoate. all-trans-Polyprenyl diphosphate + 4-Hydroxybenzoate <=> 4-Hydroxy-3-polyprenylbenzoate + Diphosphate (R05000, EC 2.5.1.39). Catalysed by 4-hydroxybenzoate polyprenyltransferase: 110249517, 110249521.
2-Methoxy-6-all-trans-polyprenyl-1,4-benzoquinol <=> 5-Methoxy-2-methyl-3-(all-trans-polyprenyl)benzene-1,4-diol. S-Adenosyl-L-methionine + 2-Methoxy-6-all-trans-polyprenyl-1,4-benzoquinol <=> S-Adenosyl-L-homocysteine + 5-Methoxy-2-methyl-3-(all-trans-polyprenyl)benzene-1,4-diol (R09737, EC 2.1.1.201). Catalysed by 2-methoxy-6-polyprenyl-1,4-benzoquinol methylase: 110236475.
5-Methoxy-2-methyl-3-(all-trans-polyprenyl)benzene-1,4-diol <=> 3-Demethylubiquinol. 5-Methoxy-2-methyl-3-(all-trans-polyprenyl)benzene-1,4-diol + Reduced acceptor + Oxygen <=> 3-Demethylubiquinol + Acceptor + H2O (R12067, EC 1.14.99.60). Catalysed by 3-demethoxyubiquinol 3-hydroxylase: 110251795.
D-Fructose 6-phosphate <=> D-Mannose 6-phosphate. D-Mannose 6-phosphate <=> D-Fructose 6-phosphate (R00772, EC 5.3.1.8). Catalysed by mannose-6-phosphate isomerase: 110244224.
D-Mannose 6-phosphate <=> D-Mannose 1-phosphate (R01818, EC 5.4.2.8). Catalysed by phosphomannomutase: 110239722.
D-Mannose 1-phosphate <=> GDP-mannose. GTP + D-Mannose 1-phosphate <=> Diphosphate + GDP-mannose (R00885, EC 2.7.7.13). Catalysed by mannose-1-phosphate guanylyltransferase: 110234068, 110237450.
L-Galactose <=> L-Galactono-1,4-lactone. L-Galactose + NAD+ <=> L-Galactono-1,4-lactone + NADH + H+ (R07675, EC 1.1.1.122). Catalysed by D-threo-aldose 1-dehydrogenase: 110233138.
L-Methionine <=> S-Adenosyl-L-methionine. Orthophosphate + Diphosphate + S-Adenosyl-L-methionine <=> ATP + L-Methionine + H2O (R00177, EC 2.5.1.6). Catalysed by S-adenosylmethionine synthetase: 110240166, 110240167, 110240833, 110242543.
Phosphoenolpyruvate <=> 3-Phosphonopyruvate (R00661, EC 5.4.2.9). Catalysed by phosphoenolpyruvate phosphomutase: 110252232.
3-Phosphonopyruvate <=> Phosphonoacetaldehyde. 3-Phosphonopyruvate <=> Phosphonoacetaldehyde + CO2 (R04053, EC 4.1.1.82). Catalysed by phosphonopyruvate decarboxylase: 110243717.
L-Tryptophan <=> Tryptamine. L-Tryptophan <=> Tryptamine + CO2 (R00685, EC 4.1.1.105, 4.1.1.28). Catalysed by aromatic-L-amino-acid/L-tryptophan decarboxylase: 110235276, 110242866.
Amylose <=> Starch (R02110, EC 2.4.1.18). Catalysed by 1,4-alpha-glucan branching enzyme: 110247936.
dTDP-glucose <=> dTDP-4-oxo-6-deoxy-D-glucose. dTDP-glucose <=> dTDP-4-oxo-6-deoxy-D-glucose + H2O (R06513, EC 4.2.1.46). Catalysed by dTDP-glucose 4,6-dehydratase: 110246141.
Phenylpyruvate <=> L-Phenylalanine. L-Phenylalanine + 2-Oxoglutarate <=> Phenylpyruvate + L-Glutamate (R00694, EC 2.6.1.1, 2.6.1.5). Catalysed by tyrosine aminotransferase: 110253040; aspartate aminotransferase, cytoplasmic: 110238544; aspartate aminotransferase, mitochondrial: 110236006.
O-Acetyl-L-serine + Hydrogen sulfide <=> L-Cysteine. O-Acetyl-L-serine + Hydrogen sulfide <=> L-Cysteine + Acetate (R00897, EC 2.5.1.47). Catalysed by cysteine synthase: 110235827.
24-Methylenecholesterol <=> 24-epi-Campesterol. 24-Methylenecholesterol + NADPH + H+ <=> 24-epi-Campesterol + NADP+ (R11096, EC 1.3.1.-). Catalysed by Delta24-sterol reductase: 110235299.
trans,trans-Farnesyl diphosphate <=> ditrans,polycis-Polyprenyl diphosphate. trans,trans-Farnesyl diphosphate + n Isopentenyl diphosphate <=> ditrans,polycis-Polyprenyl diphosphate + n Diphosphate (R05556, EC 2.5.1.87). Catalysed by ditrans,polycis-polyprenyl diphosphate synthase: 110251744; dehydrodolichyl diphosphate syntase complex subunit NUS1: 110251800.
trans,trans-Farnesyl diphosphate <=> all-trans-Decaprenyl diphosphate. trans,trans-Farnesyl diphosphate + 7 Isopentenyl diphosphate <=> all-trans-Decaprenyl diphosphate + 7 Diphosphate (R09249, EC 2.5.1.91). Catalysed by decaprenyl-diphosphate synthase subunit 1: 110249097; decaprenyl-diphosphate synthase subunit 2: 110235940.
trans,trans-Farnesyl diphosphate <=> S-Farnesyl protein. trans,trans-Farnesyl diphosphate + Protein-cysteine <=> S-Farnesyl protein + Diphosphate (R09844, EC 2.5.1.58). Catalysed by protein farnesyltransferase subunit beta: 110243655; protein farnesyltransferase/geranylgeranyltransferase type-1 subunit alpha: 110232498.
S-Farnesyl protein <=> Protein C-terminal S-farnesyl-L-cysteine. S-Farnesyl protein + H2O <=> Protein C-terminal S-farnesyl-L-cysteine + Peptide (R09845, EC 3.4.24.84). Catalysed by STE24 endopeptidase: 110250019; intramembrane prenyl-peptidase: 110235660.
Protein C-terminal S-farnesyl-L-cysteine <=> Protein C-terminal S-farnesyl-L-cysteine methyl ester. S-Adenosyl-L-methionine + Protein C-terminal S-farnesyl-L-cysteine <=> S-Adenosyl-L-homocysteine + Protein C-terminal S-farnesyl-L-cysteine methyl ester (R04496, EC 2.1.1.100). Catalysed by protein-S-isoprenylcysteine O-methyltransferase: 110237603.
Farnesylcysteine <=> 2-trans,6-trans-Farnesal. Farnesylcysteine + Oxygen + H2O <=> 2-trans,6-trans-Farnesal + L-Cysteine + Hydrogen peroxide (R09562, EC 1.8.3.5, 1.8.3.6). Catalysed by prenylcysteine oxidase / farnesylcysteine lyase: 110254130.
Zymosterol <=> 5alpha-Cholest-8-en-3beta-ol. Zymosterol + NADPH + H+ <=> 5alpha-Cholest-8-en-3beta-ol + NADP+ (R07498, EC 1.3.1.72). Catalysed by Delta24-sterol reductase: 110235299.
Acyl-carrier protein + Malonyl-CoA <=> Malonyl-[acyl-carrier protein]. Malonyl-CoA + Acyl-carrier protein <=> CoA + Malonyl-[acyl-carrier protein] (R01626, EC 2.3.1.39). Catalysed by [acyl-carrier-protein] S-malonyltransferase: 110236568.
Acetyl-CoA + Oxaloacetate <=> Citrate. ATP + Citrate + CoA <=> ADP + Orthophosphate + Acetyl-CoA + Oxaloacetate (R00352, EC 2.3.3.8). Catalysed by ATP citrate (pro-S)-lyase: 110250736.
Acetyl-CoA <=> Malonyl-CoA. ATP + Acetyl-CoA + HCO3- <=> ADP + Orthophosphate + Malonyl-CoA (R00742, EC 6.4.1.2). Catalysed by acetyl-CoA carboxylase / biotin carboxylase 1: 110241293.
Acetaldehyde <=> Acetate. Acetaldehyde + NAD+ + H2O <=> Acetate + NADH + H+ (R00710, EC 1.2.1.3). Catalysed by aldehyde dehydrogenase (NAD+): 110235562, 110243103, 110245782, 110253421, 110253627; aldehyde dehydrogenase family 9 member A1: 110231719; aldehyde dehydrogenase family 7 member A1: 110236278.
Acetate <=> Acetyl-CoA. ATP + Acetate + CoA <=> AMP + Diphosphate + Acetyl-CoA (R00235, EC 6.2.1.1). Catalysed by acetyl-CoA synthetase: 110236484, 110243873.
Propanoyl-CoA + Acetyl-CoA <=> 2-Methylacetoacetyl-CoA. Propanoyl-CoA + Acetyl-CoA <=> CoA + 2-Methylacetoacetyl-CoA (R00927, EC 2.3.1.16). Catalysed by acetyl-CoA acyltransferase 2: 110246536; acetyl-CoA acyltransferase: 110252391.
cis-beta-D-Glucosyl-2-hydroxycinnamate <=> cis-2-Hydroxycinnamate. cis-beta-D-Glucosyl-2-hydroxycinnamate + H2O <=> cis-2-Hydroxycinnamate + D-Glucose (R04998, EC 3.2.1.21). Catalysed by beta-glucosidase: 110254463.
trans-Cinnamate <=> Cinnamoyl-CoA. ATP + trans-Cinnamate + CoA <=> AMP + Diphosphate + Cinnamoyl-CoA (R02255, EC 6.2.1.12). Catalysed by 4-coumarate--CoA ligase: 110231271, 110231280, 110231281, 110231282, 110235629.
Acetaldehyde <=> Acetate. Acetaldehyde + NADP+ + H2O <=> Acetate + NADPH + H+ (R00711, EC 1.2.1.5). Catalysed by aldehyde dehydrogenase (NAD(P)+): 110238787, 110250342, 110250343.
Very-long-chain acyl-CoA + Malonyl-CoA <=> Very-long-chain 3-oxoacyl-CoA. Very-long-chain acyl-CoA + Malonyl-CoA <=> Very-long-chain 3-oxoacyl-CoA + CO2 + CoA (R10825, EC 2.3.1.199). Catalysed by elongation of very long chain fatty acids protein 4: 110238283, 110238284.
Malonyl-CoA <=> Dodecanoyl-[acyl-carrier protein]. Malonyl-CoA + Acetyl-CoA <=> Dodecanoyl-[acyl-carrier protein] (R11671). Catalysed by [acyl-carrier-protein] S-malonyltransferase: 110236568.
4-Hydroxybenzoate + all-trans-Nonaprenyl diphosphate <=> 3-Nonaprenyl-4-hydroxybenzoate. all-trans-Nonaprenyl diphosphate + 4-Hydroxybenzoate <=> Diphosphate + 3-Nonaprenyl-4-hydroxybenzoate (R07273, EC 2.5.1.39). Catalysed by 4-hydroxybenzoate polyprenyltransferase: 110249517, 110249521.
L-Aspartate <=> Oxaloacetate. L-Aspartate + 2-Oxoglutarate <=> Oxaloacetate + L-Glutamate (R00355, EC 2.6.1.1). Catalysed by aspartate aminotransferase, cytoplasmic: 110238544; aspartate aminotransferase, mitochondrial: 110236006.
Pyruvate <=> Phosphoenolpyruvate. ATP + Pyruvate <=> ADP + Phosphoenolpyruvate (R00200, EC 2.7.1.40). Catalysed by pyruvate kinase: 110240122.
Pyruvate <=> Acetyl-CoA. Pyruvate + CoA + NAD+ <=> Acetyl-CoA + CO2 + NADH + H+ (R00209, EC 1.2.1.104). Catalysed by pyruvate dehydrogenase E1 component subunit alpha: 110248983; pyruvate dehydrogenase E1 component subunit beta: 110242487; dihydrolipoyl dehydrogenase: 110247709; pyruvate dehydrogenase E2 component (dihydrolipoyllysine-residue acetyltransferase): 110234359.
Oxaloacetate <=> Phosphoenolpyruvate. GTP + Oxaloacetate <=> GDP + Phosphoenolpyruvate + CO2 (R00431, EC 4.1.1.32). Catalysed by phosphoenolpyruvate carboxykinase (GTP): 110236532.
Oxaloacetate <=> Phosphoenolpyruvate. ITP + Oxaloacetate <=> IDP + Phosphoenolpyruvate + CO2 (R00726, EC 4.1.1.32). Catalysed by phosphoenolpyruvate carboxykinase (GTP): 110236532.
Caffeate <=> Caffeoyl-CoA. ATP + Caffeate + CoA <=> AMP + Diphosphate + Caffeoyl-CoA (R01943, EC 6.2.1.12). Catalysed by 4-coumarate--CoA ligase: 110231271, 110231280, 110231281, 110231282, 110235629.
Ferulate <=> Feruloyl-CoA. ATP + Ferulate + CoA <=> AMP + Diphosphate + Feruloyl-CoA (R02194, EC 6.2.1.12). Catalysed by 4-coumarate--CoA ligase: 110231271, 110231280, 110231281, 110231282, 110235629.
Sinapyl alcohol <=> Syringyl lignin (R03919, EC 1.11.1.7). Catalysed by peroxiredoxin 6: 110253646, 110253647.
Sinapate <=> Sinapoyl-CoA. ATP + Sinapate + CoA <=> AMP + Diphosphate + Sinapoyl-CoA (R02221, EC 6.2.1.12). Catalysed by 4-coumarate--CoA ligase: 110231271, 110231280, 110231281, 110231282, 110235629.
5-Hydroxyferulic acid <=> 5-Hydroxyferuloyl-CoA. 5-Hydroxyferulic acid + CoA + ATP <=> 5-Hydroxyferuloyl-CoA + AMP + Diphosphate (R06583, EC 6.2.1.12). Catalysed by 4-coumarate--CoA ligase: 110231271, 110231280, 110231281, 110231282, 110235629.
3,4-Dihydroxy-L-phenylalanine <=> Dopamine. 3,4-Dihydroxy-L-phenylalanine <=> Dopamine + CO2 (R02080, EC 4.1.1.28). Catalysed by aromatic-L-amino-acid/L-tryptophan decarboxylase: 110235276, 110242866.
Dopamine <=> 3,4-Dihydroxyphenylacetaldehyde. Dopamine + H2O + Oxygen <=> 3,4-Dihydroxyphenylacetaldehyde + Ammonia + Hydrogen peroxide (R04300, EC 1.4.3.21, 1.4.3.4). Catalysed by monoamine oxidase: 110240371, 110247059, 110252179, 110254114; primary-amine oxidase: 110237498.
L-Tyrosine <=> 3,4-Dihydroxy-L-phenylalanine. L-Tyrosine + Oxygen <=> 3,4-Dihydroxy-L-phenylalanine + H2O (R00731, EC 1.14.18.1). Catalysed by tyrosinase: 110236302, 110240416, 110247811, 110249873.
L-Tyrosine <=> 3-(4-Hydroxyphenyl)pyruvate. L-Tyrosine + 2-Oxoglutarate <=> 3-(4-Hydroxyphenyl)pyruvate + L-Glutamate (R00734, EC 2.6.1.1, 2.6.1.5). Catalysed by tyrosine aminotransferase: 110253040; aspartate aminotransferase, cytoplasmic: 110238544; aspartate aminotransferase, mitochondrial: 110236006.
L-Tyrosine <=> Tyramine. L-Tyrosine <=> Tyramine + CO2 (R00736, EC 4.1.1.28). Catalysed by aromatic-L-amino-acid/L-tryptophan decarboxylase: 110235276, 110242866.
Tyramine <=> Dopamine. Tyramine + Oxygen + NADH + H+ <=> Dopamine + NAD+ + H2O (R02383, EC 1.14.18.1). Catalysed by tyrosinase: 110236302, 110240416, 110247811, 110249873.
Coniferyl alcohol <=> Guaiacyl lignin (R02596, EC 1.11.1.7). Catalysed by peroxiredoxin 6: 110253646, 110253647.
4-Coumaryl alcohol <=> p-Hydroxyphenyl lignin (R04007, EC 1.11.1.7). Catalysed by peroxiredoxin 6: 110253646, 110253647.
Dimethylallyl diphosphate <=> tRNA containing 6-isopentenyladenosine. Dimethylallyl diphosphate + tRNA adenine <=> Diphosphate + tRNA containing 6-isopentenyladenosine (R01122, EC 2.5.1.75). Catalysed by tRNA dimethylallyltransferase: 110233664.
Menaquinol <=> 2,3-Epoxymenaquinone. 2,3-Epoxymenaquinone + Gla protein + H2O <=> Menaquinol + Gla protein precursor + CO2 + Oxygen (R09991, EC 4.1.1.90). Catalysed by vitamin K-dependent gamma-carboxylase: 110234296, 110252598.
Menaquinone <=> 2,3-Epoxymenaquinone. 2,3-Epoxymenaquinone + Dithiothreitol <=> Menaquinone + Oxidized dithiothreitol + H2O (R09992, EC 1.17.4.4). Catalysed by vitamin-K-epoxide reductase (warfarin-sensitive): 110250868.
Phylloquinone <=> Vitamin K1 epoxide. Phylloquinone + Oxidized dithiothreitol + H2O <=> Vitamin K1 epoxide + Dithiothreitol (R03511, EC 1.17.4.4). Catalysed by vitamin-K-epoxide reductase (warfarin-sensitive): 110250868.
Phylloquinol <=> Vitamin K1 epoxide. Gla protein + Vitamin K1 epoxide + H2O <=> Gla protein precursor + Phylloquinol + CO2 + Oxygen (R05144, EC 4.1.1.90). Catalysed by vitamin K-dependent gamma-carboxylase: 110234296, 110252598.
Roquefortine D <=> Roquefortine C (R12440, EC 1.-.-.-). Catalysed by gliotoxin/aspirochlorine/mycotoxins biosynthesis cytochrome P450 monooxygenase: 110235416.
Histidyltryptophyldiketopiperazine <=> Dehydrohistidyltryptophyldiketopiperazine (R12438, EC 1.-.-.-). Catalysed by gliotoxin/aspirochlorine/mycotoxins biosynthesis cytochrome P450 monooxygenase: 110235416.
L-Glutamate <=> 2-Oxoglutarate. 2 L-Glutamate + NAD+ <=> L-Glutamine + 2-Oxoglutarate + NADH + H+ (R00093, EC 1.4.1.14). Catalysed by glutamate synthase (NADH): 110251849.
2-Oxoglutarate <=> Succinyl-CoA. 2-Oxoglutarate + CoA + NAD+ <=> Succinyl-CoA + CO2 + NADH + H+ (R08549, EC 1.2.1.105). Catalysed by 2-oxoglutarate dehydrogenase E1 component: 110234311; dihydrolipoyl dehydrogenase: 110247709; 2-oxoglutarate dehydrogenase E2 component (dihydrolipoamide succinyltransferase): 110237829.
L-Glutamate <=> L-Glutamyl 5-phosphate. ATP + L-Glutamate <=> ADP + L-Glutamyl 5-phosphate (R00239, EC 2.7.2.11). Catalysed by delta-1-pyrroline-5-carboxylate synthetase: 110236933.
L-Glutamate <=> N-Acetyl-L-glutamate. Acetyl-CoA + L-Glutamate <=> CoA + N-Acetyl-L-glutamate (R00259, EC 2.3.1.1). Catalysed by N-acetylglutamate synthase: 110246613.
Uroporphyrinogen I <=> Coproporphyrinogen I. Uroporphyrinogen I <=> Coproporphyrinogen I + 4 CO2 (R04972, EC 4.1.1.37). Catalysed by uroporphyrinogen decarboxylase: 110234722.
Coproporphyrinogen III <=> Coproporphyrin III. Coproporphyrinogen III + 3 Oxygen <=> Coproporphyrin III + 3 Hydrogen peroxide (R04178, EC 1.3.3.15). Catalysed by protoporphyrinogen/coproporphyrinogen III oxidase: 110246083.
Heme <=> Heme O. Heme + H2O + trans,trans-Farnesyl diphosphate <=> Heme O + Diphosphate (R07411, EC 2.5.1.141). Catalysed by heme o synthase: 110248761.
Heme O <=> Heme A. Heme O + H2O + 2 Acceptor <=> Heme A + 2 Reduced acceptor (R07412, EC 1.17.99.9). Catalysed by heme a synthase: 110236233.
3-Phospho-D-glycerate <=> 3-Phospho-D-glyceroyl phosphate. ATP + 3-Phospho-D-glycerate <=> ADP + 3-Phospho-D-glyceroyl phosphate (R01512, EC 2.7.2.3). Catalysed by phosphoglycerate kinase: 110240597.
3-Phospho-D-glycerate <=> 3-Phosphonooxypyruvate. 3-Phospho-D-glycerate + NAD+ <=> 3-Phosphonooxypyruvate + NADH + H+ (R01513, EC 1.1.1.95). Catalysed by D-3-phosphoglycerate dehydrogenase / 2-oxoglutarate reductase: 110252178, 110254115.
L-Serine <=> Pyruvate. L-Serine <=> Pyruvate + Ammonia (R00220, EC 4.3.1.17, 4.3.1.19). Catalysed by threonine dehydratase: 110238717, 110253221, 110253223; L-serine/L-threonine ammonia-lyase: 110235043.
L-Serine <=> O-Phospho-L-serine. O-Phospho-L-serine + H2O <=> L-Serine + Orthophosphate (R00582, EC 3.1.3.3). Catalysed by phosphoserine phosphatase: 110243311.
O-Phospho-L-serine <=> 3-Phosphonooxypyruvate. O-Phospho-L-serine + 2-Oxoglutarate <=> 3-Phosphonooxypyruvate + L-Glutamate (R04173, EC 2.6.1.52). Catalysed by phosphoserine aminotransferase: 110250899.
L-Serine <=> L-Cysteine. L-Serine + Hydrogen sulfide <=> L-Cysteine + H2O (R00891, EC 4.2.1.22). Catalysed by cystathionine beta-synthase: 110242846.
L-Serine <=> L-Cystathionine. L-Serine + L-Homocysteine <=> L-Cystathionine + H2O (R01290, EC 4.2.1.22). Catalysed by cystathionine beta-synthase: 110242846.
L-Cystathionine <=> L-Cysteine. L-Cystathionine + H2O <=> L-Cysteine + Ammonia + 2-Oxobutanoate (R01001, EC 4.4.1.1). Catalysed by cystathionine gamma-lyase: 110253200, 110253201.
L-Cystathionine <=> L-Homocysteine. L-Cystathionine + H2O <=> L-Homocysteine + Ammonia + Pyruvate (R01286, EC 4.4.1.13). Catalysed by kynurenine---oxoglutarate transaminase / cysteine-S-conjugate beta-lyase / glutamine---phenylpyruvate transaminase: 110244036.
L-Homocysteine <=> L-Methionine. 5-Methyltetrahydrofolate + L-Homocysteine <=> Tetrahydrofolate + L-Methionine (R00946, EC 2.1.1.13). Catalysed by 5-methyltetrahydrofolate--homocysteine methyltransferase: 110235805.
2-Oxo-5-methylthiopentanoic acid <=> Homomethionine. 2-Oxo-5-methylthiopentanoic acid + L-Amino acid <=> Homomethionine + 2-Oxo acid (R08622, EC 2.6.1.-). Catalysed by branched-chain amino acid aminotransferase: 110250213.
L-Homocysteine <=> L-Methionine. Betaine + L-Homocysteine <=> N,N-Dimethylglycine + L-Methionine (R02821, EC 2.1.1.5). Catalysed by betaine-homocysteine S-methyltransferase: 110231416, 110238130, 110238131, 110238132, 110240957, 110240959, 110240960, 110242935, 110246242.
L-Homocysteine <=> L-Methionine. S-Methyl-L-methionine + L-Homocysteine <=> 2 L-Methionine (R11063, EC 2.1.1.10). Catalysed by homocysteine S-methyltransferase: 110245053, 110253846.
D-Glycerate <=> 2-Phospho-D-glycerate. D-Glycerate + ATP <=> 2-Phospho-D-glycerate + ADP (R08572, EC 2.7.1.165). Catalysed by glycerate 2-kinase: 110234810.
2-Phospho-D-glycerate <=> Phosphoenolpyruvate. 2-Phospho-D-glycerate <=> Phosphoenolpyruvate + H2O (R00658, EC 4.2.1.11). Catalysed by enolase 1/2/3: 110247768; enolase 4: 110251263.
2-Phospho-D-glycerate <=> 3-Phospho-D-glycerate (R01518, EC 5.4.2.12). Catalysed by 2,3-bisphosphoglycerate-independent phosphoglycerate mutase: 110245398.
L-Proline <=> (S)-1-Pyrroline-5-carboxylate. L-Proline + NAD+ <=> (S)-1-Pyrroline-5-carboxylate + NADH + H+ (R01248, EC 1.5.1.2). Catalysed by pyrroline-5-carboxylate reductase: 110238950, 110244994.
L-Proline <=> (S)-1-Pyrroline-5-carboxylate. L-Proline + NADP+ <=> (S)-1-Pyrroline-5-carboxylate + NADPH + H+ (R01251, EC 1.5.1.2). Catalysed by pyrroline-5-carboxylate reductase: 110238950, 110244994.
L-Proline <=> (S)-1-Pyrroline-5-carboxylate. L-Proline + Quinone <=> (S)-1-Pyrroline-5-carboxylate + Hydroquinone (R01253, EC 1.5.5.2). Catalysed by proline dehydrogenase: 110233607.
ATP + Glycerol <=> ADP + sn-Glycerol 3-phosphate (R00847, EC 2.7.1.30). Catalysed by glycerol kinase: 110242039.
ATP + Glycerone <=> ADP + Glycerone phosphate (R01011, EC 2.7.1.29). Catalysed by triose/dihydroxyacetone kinase / FAD-AMP lyase (cyclizing): 110235611.
ADP <=> ATP. ATP + H2O <=> ADP + Orthophosphate (R00086, EC 3.6.1.15, 3.6.1.5). Catalysed by apyrase: 110242461, 110243230; nucleoside-triphosphatase: 110241010.
ATP + 1-Acylglycerol <=> ADP + 1-Acyl-sn-glycerol 3-phosphate (R02757, EC 2.7.1.94). Catalysed by acylglycerol kinase: 110249462.
Links 1-Acylglycerol and Glycerol. 1-Acylglycerol + H2O <=> Glycerol + Fatty acid (R01351, EC 3.1.1.23). Catalysed by acylglycerol lipase: 110242478; abhydrolase domain-containing protein 16A: 110253657.
Links D-Glyceraldehyde and D-Glycerate. D-Glyceraldehyde + NAD+ + H2O <=> D-Glycerate + NADH + H+ (R01752, EC 1.2.1.3). Catalysed by aldehyde dehydrogenase (NAD+): 110235562, 110243103, 110245782, 110253421, 110253627; aldehyde dehydrogenase family 9 member A1: 110231719; aldehyde dehydrogenase family 7 member A1: 110236278.
Links Triacylglycerol and 1,2-Diacyl-sn-glycerol. Triacylglycerol + H2O <=> 1,2-Diacyl-sn-glycerol + Fatty acid (R02250, EC 3.1.1.3). Catalysed by pancreatic triacylglycerol lipase: 110253246, 110254178; pancreatic lipase-related protein 1: 110231612, 110236332, 110236335, 110238441, 110245484; pancreatic lipase-related protein 2: 110236333; gastric triacylglycerol lipase: 110247660.
1,2-Diacyl-sn-glycerol <=> Phosphatidate. Phosphatidate + H2O <=> 1,2-Diacyl-sn-glycerol + Orthophosphate (R02239, EC 3.1.3.4). Catalysed by phospholipid phosphatase: 110235182, 110235191, 110236819; phosphatidate phosphatase LPIN: 110234329; diacylglycerol diphosphate phosphatase / phosphatidate phosphatase: 110250450.
Phosphatidylserine <=> Phosphatidylethanolamine. Phosphatidylserine <=> Phosphatidylethanolamine + CO2 (R02055, EC 4.1.1.65). Catalysed by phosphatidylserine decarboxylase: 110248274.
Phosphatidylethanolamine <=> Phosphatidate. Phosphatidylethanolamine + H2O <=> Ethanolamine + Phosphatidate (R02051, EC 3.1.4.4). Catalysed by phospholipase D1/2: 110241295; phospholipase D3/4: 110233726, 110240401.
Phosphatidate <=> CDP-diacylglycerol. CTP + Phosphatidate <=> Diphosphate + CDP-diacylglycerol (R01799, EC 2.7.7.41). Catalysed by phosphatidate cytidylyltransferase: 110243696.
Phosphatidylcholine <=> Phosphatidate. Phosphatidylcholine + H2O <=> Phosphatidate + Choline (R01310, EC 3.1.4.4). Catalysed by phospholipase D1/2: 110241295; phospholipase D3/4: 110233726, 110240401.
Phosphatidate <=> 1-Acyl-sn-glycerol 3-phosphate. Phosphatidate + CoA <=> 1-Acyl-sn-glycerol 3-phosphate + Acyl-CoA (R02241, EC 2.3.1.51). Catalysed by lysophosphatidate acyltransferase: 110246326; lysocardiolipin and lysophospholipid acyltransferase: 110240445, 110246796; lysophospholipid acyltransferase 1/2: 110231386, 110231387, 110240278; lysophosphatidic acid acyltransferase / lysophosphatidylinositol acyltransferase: 110240859; lysophosphatidiate acyltransferase: 110253345.
1,2-Diacyl-sn-glycerol <=> Phosphatidate. ATP + 1,2-Diacyl-sn-glycerol <=> ADP + Phosphatidate (R02240, EC 2.7.1.107). Catalysed by diacylglycerol kinase (ATP): 110234391, 110241132, 110241446, 110242064, 110248113.
Links Triacylglycerol and 1,2-Diacyl-sn-glycerol. Triacylglycerol + CoA <=> 1,2-Diacyl-sn-glycerol + Acyl-CoA (R02251, EC 2.3.1.20). Catalysed by diacylglycerol O-acyltransferase 1: 110238682.
